output_orthofinder_from_HS (PaulineGHG/aucomana): methylaspartate cycle
Organism: an organism or community that the file does not name
9 reactions and 16 genes.

1. fumarate hydratase
   (S)-malate <-> H2O + fumarate  (cytosol)
   Genes: (LF82_0777) or (LF82_0778) or (LF82_0776)

2. fumarate reductase, iron-sulfur protein
   an electron-transfer quinone + succinate <-> an electron-transfer quinol + fumarate  (cytosol)
   Genes: (LF82_0732) or (LF82_2098) or (LF82_0733)

3. malate dehydrogenase (oxaloacetate-decarboxylating)
   (S)-malate + NAD+ <-> oxaloacetate + NADH + H+  (cytosol)
   Genes: (LF82_1284) or (LF82_2638) or (LF82_1254)

4. citrate (Si)-synthase
   acetyl-CoA + H2O + oxaloacetate -> citrate + CoA + H+  (cytosol)
   Genes: LF82_0875

5. aconitate hydratase 1
   citrate <-> cis-aconitate + H2O  (cytosol)
   Genes: (LF82_0018) or (LF82_0019)

6. cis-aconitate hydratase
   cis-aconitate + H2O <-> D-threo-isocitrate  (cytosol)
   Genes: (LF82_0018) or (LF82_0019)

7. isocitrate dehydrogenase, NADP-dependent
   D-threo-isocitrate + NADP+ <-> 2-oxoglutarate + NADPH + CO2  (cytosol)
   Genes: LF82_1086

8. methylmalonyl-CoA mutase
   (R)-methylmalonyl-CoA <-> succinyl-CoA  (cytosol)
   Genes: LF82_453

9. succinate-CoA ligase
   succinate + CoA + ATP <-> succinyl-CoA + ADP + phosphate  (cytosol)
   Genes: (LF82_2197) or (LF82_2198)

Genes: LF82_0018, LF82_0019, LF82_0875, LF82_0777, LF82_0778, LF82_0776, LF82_1086, LF82_1284, LF82_2638, LF82_1254, LF82_453, LF82_0732, LF82_2098, LF82_0733, LF82_2197, LF82_2198